Beta oxidation of odd-chain fatty acids (mitochondrial) in Homo sapiens
Subsystem of blankName (QuantitativeBiology/ai-hackathon-humangem), a genome-scale metabolic model of Homo sapiens. It holds 38 reactions and 11 genes.

- FAD + heneicosanoyl-CoA => (2E)-heneicosenoyl-CoA + FADH2 in the mitochondria. MAR03170 (EC 1.3.8.7, 1.3.8.8, 1.3.8.9, 1.3.99.-), encoded by ACADVL or ACADL or ACADM or ACAD9.
- (2E)-heneicosenoyl-CoA + H2O => 3-hydroxyheneicosanoyl-CoA in the mitochondria. MAR03171 (EC 4.2.1.17), encoded by HADHA.
- 3-hydroxyheneicosanoyl-CoA + NAD+ => 3-oxoheneicosanoyl-CoA + H+ + NADH in the mitochondria. MAR03172 (EC 1.1.1.35, 1.1.1.211), encoded by HSD17B10 and HADHA and HADH.
- 3-oxoheneicosanoyl-CoA + CoA => acetyl-CoA + nonadecanoyl-CoA in the mitochondria. MAR03173 (EC 2.3.1.16, 1.1.1.211), encoded by HADHA and HADHB and ACAA2.
- FAD + nonadecanoyl-CoA => (2E)-nonadecenoyl-CoA + FADH2 in the mitochondria. MAR03174 (EC 1.3.8.7, 1.3.8.8, 1.3.8.9, 1.3.99.-), encoded by ACADVL or ACADL or ACADM or ACAD9.
- (2E)-nonadecenoyl-CoA + H2O => 3-hydroxynonadecanoyl-CoA in the mitochondria. MAR03175 (EC 4.2.1.17), encoded by HADHA.
- 3-hydroxynonadecanoyl-CoA + NAD+ => 3-oxononadecanoyl-CoA + H+ + NADH in the mitochondria. MAR03176 (EC 1.1.1.35, 1.1.1.211), encoded by HSD17B10 and HADHA and HADH.
- 3-oxononadecanoyl-CoA + CoA => acetyl-CoA + heptadecanoyl-CoA in the mitochondria. MAR03177 (EC 2.3.1.16, 1.1.1.211), encoded by HADHA and HADHB and ACAA2.
- FAD + heptadecanoyl-CoA => (2E)-heptadecenoyl-CoA + FADH2 in the mitochondria. MAR03178 (EC 1.3.8.7, 1.3.8.8, 1.3.8.9, 1.3.99.-), encoded by ACADVL or ACADL or ACADM or ACAD9.
- (2E)-heptadecenoyl-CoA + H2O => 3-hydroxyheptadecanoyl-CoA in the mitochondria. MAR03179 (EC 4.2.1.17), encoded by HADHA.
- 3-hydroxyheptadecanoyl-CoA + NAD+ => 3-oxoheptadecanoyl-CoA + H+ + NADH in the mitochondria. MAR03180 (EC 1.1.1.35, 1.1.1.211), encoded by HSD17B10 and HADHA and HADH.
- 3-oxoheptadecanoyl-CoA + CoA => acetyl-CoA + pentadecanoyl-CoA in the mitochondria. MAR03181 (EC 2.3.1.16, 1.1.1.211), encoded by HADHA and HADHB and ACAA2.
- FAD + pentadecanoyl-CoA => (2E)-pentadecenoyl-CoA + FADH2 in the mitochondria. MAR03182 (EC 1.3.8.7, 1.3.8.8, 1.3.8.9, 1.3.99.-), encoded by ACADVL or ACADL or ACADM or ACAD9.
- (2E)-pentadecenoyl-CoA + H2O => 3-hydroxypentadecanoyl-CoA in the mitochondria. MAR03183 (EC 4.2.1.17), encoded by HADHA.
- 3-hydroxypentadecanoyl-CoA + NAD+ => 3-oxopentadecanoyl-CoA + H+ + NADH in the mitochondria. MAR03184 (EC 1.1.1.35, 1.1.1.211), encoded by HSD17B10 and HADHA and HADH.
- 3-oxopentadecanoyl-CoA + CoA => acetyl-CoA + tridecanoyl-CoA in the mitochondria. MAR03185 (EC 2.3.1.16, 1.1.1.211), encoded by HADHA and HADHB and ACAA2.
- FAD + tridecanoyl-CoA => (2E)-tridecenoyl-CoA + FADH2 in the mitochondria. MAR03186 (EC 1.3.8.7, 1.3.8.8, 1.3.8.9, 1.3.99.-), encoded by ACADVL or ACADL or ACADM or ACAD9.
- (2E)-tridecenoyl-CoA + H2O => 3-hydroxytridecanoyl-CoA in the mitochondria. MAR03187 (EC 4.2.1.17), encoded by HADHA.
- 3-hydroxytridecanoyl-CoA + NAD+ => 3-oxotridecanoyl-CoA + H+ + NADH in the mitochondria. MAR03188 (EC 1.1.1.35, 1.1.1.211), encoded by HSD17B10 and HADHA and HADH.
- 3-oxotridecanoyl-CoA + CoA => acetyl-CoA + undecanoyl-CoA in the mitochondria. MAR03189 (EC 2.3.1.16, 1.1.1.211), encoded by HADHA and HADHB and ACAA2.
- FAD + undecanoyl-CoA => (2E)-undecenoyl-CoA + FADH2 in the mitochondria. MAR03190 (EC 1.3.8.7, 1.3.99.-), encoded by ACADM or ACAD9.
- (2E)-undecenoyl-CoA + H2O => 3-hydroxyundecanoyl-CoA in the mitochondria. MAR03191 (EC 4.2.1.17), encoded by HADHA or ECHS1.
- 3-hydroxyundecanoyl-CoA + NAD+ => 3-oxoundecanoyl-CoA + H+ + NADH in the mitochondria. MAR03192 (EC 1.1.1.35, 1.1.1.211), encoded by HSD17B10 and HADHA and HADH.
- 3-oxoundecanoyl-CoA + CoA => acetyl-CoA + nonanoyl-CoA in the mitochondria. MAR03193 (EC 2.3.1.16, 1.1.1.211), encoded by HADHA and HADHB and ACAA2.
- FAD + nonanoyl-CoA => (2E)-nonenoyl-CoA + FADH2 in the mitochondria. MAR03194 (EC 1.3.8.7, 1.3.99.-), encoded by ACADM or ACAD9.
- (2E)-nonenoyl-CoA + H2O => 3-hydroxynonanoyl-CoA in the mitochondria. MAR03195 (EC 4.2.1.17), encoded by HADHA or ECHS1.
- 3-hydroxynonanoyl-CoA + NAD+ => 3-oxononanoyl-CoA + H+ + NADH in the mitochondria. MAR03196 (EC 1.1.1.35, 1.1.1.211), encoded by HSD17B10 and HADHA and HADH.
- 3-oxononanoyl-CoA + CoA => acetyl-CoA + heptanoyl-CoA in the mitochondria. MAR03197 (EC 2.3.1.16, 1.1.1.211), encoded by HADHA and HADHB and ACAA2.
- FAD + heptanoyl-CoA => (2E)-heptenoyl-CoA + FADH2 in the mitochondria. MAR03198 (EC 1.3.8.7, 1.3.99.-), encoded by ACADM or ACAD9.
- (2E)-heptenoyl-CoA + H2O => 3-hydroxyheptanoyl-CoA in the mitochondria. MAR03199 (EC 4.2.1.17), encoded by HADHA or ECHS1.
- 3-hydroxyheptanoyl-CoA + NAD+ => 3-oxoheptanoyl-CoA + H+ + NADH in the mitochondria. MAR03200 (EC 1.1.1.35, 1.1.1.211), encoded by HSD17B10 and HADHA and HADH.
- 3-oxoheptanoyl-CoA + CoA => acetyl-CoA + pentanoyl-CoA in the mitochondria. MAR03201 (EC 2.3.1.16, 1.1.1.211), encoded by HADHA and HADHB and ACAA2.
- FAD + pentanoyl-CoA => (2E)-pentenoyl-CoA + FADH2 in the mitochondria. MAR03202 (EC 1.3.8.5), encoded by ACADSB.
- (2E)-pentenoyl-CoA + H2O => 3-hydroxypentanoyl-CoA in the mitochondria. MAR03203 (EC 4.2.1.17), encoded by ECHS1.
- 3-hydroxypentanoyl-CoA + NAD+ => 3-oxopentanoyl-CoA + H+ + NADH in the mitochondria. MAR03204 (EC 1.1.1.35, 1.1.1.211), encoded by HSD17B10 and HADHA and HADH.
- 3-oxopentanoyl-CoA + CoA => acetyl-CoA + propanoyl-CoA in the mitochondria. acetyl-CoA:propanoyl-CoA 2-C-acetyltransferase (EC 2.3.1.16, 1.1.1.211), encoded by HADHA and HADHB and ACAA2. Rhea 30719; KEGG R00927.
- (10Z)-heptadecenoyl-CoA + 7 CoA + 6 FAD + 7 H2O + 7 NAD+ => 7 acetyl-CoA + 6 FADH2 + 7 H+ + 7 NADH + propanoyl-CoA in the mitochondria. MAR03396, no gene assigned.
- 9-heptadecenoyl-CoA + 7 CoA + 6 FAD + 7 H2O + 7 NAD+ => 7 acetyl-CoA + 6 FADH2 + 7 H+ + 7 NADH + propanoyl-CoA in the mitochondria. MAR03397, no gene assigned.

Genes: ACADVL, ACADL, ACADM, ACAD9, HADHA, HSD17B10, HADH, HADHB, ACAA2, ECHS1, ACADSB